AGORA2 Enterobacter mori 800721 17: Propanoate metabolism
Organism: Enterobacter mori 800721 17
6 reactions and 10 genes.

reaction | equation | compartment | EC | gene rule | PMID
Acetoacetyl Coenzyme A:Acetate Coa-Transferase | Acetoacetate + ATP + CoA => Acetoacetyl-CoA + AMP + Diphosphate | cytosol | 6.2.1.16 | unknown gene and CA284_RS04215 | -
2-Methylisocitrate Dehydratase | (Z)-but-2-ene-1,2,3-tricarboxylate + H2O <=> (2S,3R)-3-hydroxybutane-1,2,3-tricarboxylate | cytosol | 4.2.1.99 | CA284_RS20085 | -
2-Oxobutanoate formate lyase | 2-Oxobutanoate + CoA => Formate + Propanoyl-CoA | cytosol | 2.3.1.54 | CA284_RS06185 or CA284_RS11185 or CA284_RS00315 or CA284_RS10540 | -
Phosphate acetyltransferase | phosphate + Propanoyl-CoA => CoA + Propanoyl phosphate | cytosol | 2.3.1.8 | CA284_RS01695 | -
Propionate kinase | ADP + Propanoyl phosphate <=> ATP + Propionate | cytosol | 2.7.2.1 | (CA284_RS01700 or CA284_RS11190) or CA284_RS11190 | -
Acetate Coenzyme A Ligase (ADP-Forming) | ATP + CoA + Propionate => ADP + phosphate + Propanoyl-CoA | cytosol | 6.2.1.13 | CA284_RS07935 and unknown gene | -